Eubacterium_ramulus_ATCC_29099_SEED_model (Waschina/gapseqEval): One carbon pool by folate
Organism: Eubacterium ramulus ATCC 29099
11 reactions and 7 genes.
The model file names no subsystems; reactions are grouped by the subsystem or pathway that their identifiers have in BiGG, VMH, KEGG or MetaCyc, so a group may be only a fragment of its pathway.

1. 5-methyltetrahydrofolate:NADP+ oxidoreductase, EC 1.5.1.20
   NADP + 5-Methyltetrahydrofolate ⇌ NADPH + H+ + 5-10-Methylenetetrahydrofolate  (cytosol_0)
   Genes: fig|1256908.6.peg.151

2. 5,10-methylenetetrahydrofolate:NADP+ oxidoreductase, EC 1.5.1.5
   NADP + 5-10-Methylenetetrahydrofolate ⇌ NADPH + 5-10-Methenyltetrahydrofolate  (cytosol_0)
   Genes: fig|1256908.6.peg.1776 and fig|1256908.6.peg.1776

3. 5,10-Methenyltetrahydrofolate 5-hydrolase(decyclizing), EC 3.5.4.9
   H2O + 5-10-Methenyltetrahydrofolate ⇌ H+ + 10-Formyltetrahydrofolate  (cytosol_0)
   Genes: fig|1256908.6.peg.1777 or (fig|1256908.6.peg.1776 and fig|1256908.6.peg.1776)

4. Formate:tetrahydrofolate ligase (ADP-forming), EC 6.3.4.3
   ATP + Formate + Tetrahydrofolate ⇌ ADP + Phosphate + 10-Formyltetrahydrofolate  (cytosol_0)
   Genes: fig|1256908.6.peg.1777

5. rxn03005, EC 2.1.2.2
   2 H+ + Tetrahydrofolate + N-Formyl-GAR ⇌ H2O + 5-10-Methenyltetrahydrofolate + GAR  (cytosol_0)
   Genes: fig|1256908.6.peg.2229

6. S Aminomethyldihydrolipoylprotein 6S tetrahydrofolate aminomethyltransferase ammonia forming, EC 2.1.2.10
   H2O + 5-10-Methenyltetrahydrofolate ⇌ H+ + 5-Formyltetrahydrofolate  (cytosol_0)
   Genes: fig|1256908.6.peg.2229

7. 5-Formyltetrahydrofolate:L-glutamate N-formiminotransferase, EC 2.1.2.5
   L-Glutamate + 5-Formyltetrahydrofolate ⇌ H+ + Tetrahydrofolate + N-Formyl-L-glutamate  (cytosol_0)
   Genes: fig|1256908.6.peg.2123

8. 5,6,7,8-Tetrahydrofolate:NADP+ oxidoreductase, EC 1.5.1.3
   NADP + Tetrahydrofolate ⇌ NADPH + H+ + Dihydrofolate  (cytosol_0)
   Genes: fig|1256908.6.peg.137

9. Dihydrofolate:NADP+ oxidoreductase, EC 1.5.1.3
   NADP + Dihydrofolate ⇌ NADPH + H+ + Folate  (cytosol_0)
   Genes: fig|1256908.6.peg.137

10. 5-Formyltetrahydrofolate cyclo-ligase (ADP-forming), EC 6.3.3.2
   ATP + 5-Formyltetrahydrofolate → ADP + Phosphate + 5-10-Methenyltetrahydrofolate  (cytosol_0)
   Genes: fig|1256908.6.peg.2174

11. 5-methyltetrahydrofolate:NAD+ oxidoreductase, EC 1.5.1.20
   NAD + 5-Methyltetrahydrofolate ⇌ NADH + H+ + 5-10-Methylenetetrahydrofolate  (cytosol_0)
   Genes: fig|1256908.6.peg.151

Genes: fig|1256908.6.peg.151, fig|1256908.6.peg.1776, fig|1256908.6.peg.2123, fig|1256908.6.peg.1777, fig|1256908.6.peg.2174, fig|1256908.6.peg.2229, fig|1256908.6.peg.137